AGORA2 Enterococcus faecium E2071: Transport, extracellular (part 1 of 2)
Organism: Enterococcus faecium E2071
158 reactions and 196 genes.

- 1,2-Diacyl-sn-glycerol (dioctadecanoyl, n-C18:0) [extracellular space] => 1,2-Diacyl-sn-glycerol (dioctadecanoyl, n-C18:0) [cytosol]. 1,2 diacylglycerol transport (extracellular to cytoplasm, n-C18:0), no gene assigned.
- 1,5-Diaminopentane [cytosol] => 1,5-Diaminopentane [extracellular space]. 1,5-Diaminopentane (cadaverine) export, no gene assigned.
- 2-Oxobutanoate [extracellular space] + proton [extracellular space] <=> 2-Oxobutanoate [cytosol] + proton [cytosol]. 2-Oxobutanoate transport via proton symport, reversible, no gene assigned.
- Acetaldehyde [extracellular space] <=> Acetaldehyde [cytosol]. Acetaldehyde Reversible Transport, no gene assigned.
- N-acetyl-D-glucosamine [extracellular space] + proton [extracellular space] => N-acetyl-D-glucosamine [cytosol] + proton [cytosol]. N-acetylglucosamine transport via proton symport irreversible, no gene assigned.
- N-acetyl-D-glucosamine [extracellular space] + Phosphoenolpyruvate [cytosol] => N-acetyl-D-glucosamine 6-phosphate(2-) [cytosol] + Pyruvate [cytosol]. N-Acetyl-D-glucosamine transport via PEP:Pyr PTS (EC 2.7.1.69), encoded by OKC_RS09965 and unknown gene and (OKC_RS10415 or OKC_RS19130 or OKC_RS08100 or OKC_RS17320) and (OKC_RS10415 or OKC_RS08100 or OKC_RS17320 or OKC_RS19130).
- (R)-Acetoin [extracellular space] <=> (R)-Acetoin [cytosol]. R acetoin diffusion, no gene assigned.
- Acetate [extracellular space] <=> Acetate [cytosol]. acetate transporter, no gene assigned.
- Adenosine [extracellular space] + proton [extracellular space] <=> Adenosine [cytosol] + proton [cytosol]. Adenosine Transport Cnt3, no gene assigned.
- Adenosylcobalamin [extracellular space] + ATP [cytosol] + Water [cytosol] => Adenosylcobalamin [cytosol] + ADP [cytosol] + proton [cytosol] + hydrogenphosphate [cytosol]. Adenosylcobalamin transport via ABC system, encoded by 1138918.3.1321_58.peg.
- L-alanyl-L-aspartate [extracellular space] + ATP [cytosol] + Water [cytosol] => ADP [cytosol] + L-alanyl-L-aspartate [cytosol] + proton [cytosol] + hydrogenphosphate [cytosol]. L-alanyl-L-aspartate transport via ABC system, encoded by (OKC_RS13195 or OKC_RS16725 or OKC_RS13590) or (OKC_RS13185 or OKC_RS13600 or OKC_RS16715) or (OKC_RS16720 or OKC_RS13585 or OKC_RS13190) or (OKC_RS16700 or OKC_RS13175 or OKC_RS13605).
- L-alanyl-L-glutamine [extracellular space] + ATP [cytosol] + Water [cytosol] => ADP [cytosol] + L-alanyl-L-glutamine [cytosol] + proton [cytosol] + hydrogenphosphate [cytosol]. L-alanyl-L-glutamine transport via ABC system, encoded by (OKC_RS13195 or OKC_RS16725 or OKC_RS13590) or (OKC_RS13600 or OKC_RS13185 or OKC_RS16715) or (OKC_RS13190 or OKC_RS13585 or OKC_RS16720) or (OKC_RS16700 or OKC_RS13605 or OKC_RS13175).
- L-alanyl-L-glutamate [extracellular space] + ATP [cytosol] + Water [cytosol] => ADP [cytosol] + L-alanyl-L-glutamate [cytosol] + proton [cytosol] + hydrogenphosphate [cytosol]. L-alanyl-L-glutamate transport via ABC system, encoded by (OKC_RS13590 or OKC_RS16725 or OKC_RS13195) or (OKC_RS16715 or OKC_RS13185 or OKC_RS13600) or (OKC_RS13190 or OKC_RS16720 or OKC_RS13585) or (OKC_RS13605 or OKC_RS13175 or OKC_RS16700).
- L-alanylglycine [extracellular space] + ATP [cytosol] + Water [cytosol] => ADP [cytosol] + L-alanylglycine [cytosol] + proton [cytosol] + hydrogenphosphate [cytosol]. L-alanylglycine transport via ABC system, encoded by (OKC_RS13195 or OKC_RS16725 or OKC_RS13590) or (OKC_RS13185 or OKC_RS13600 or OKC_RS16715) or (OKC_RS13190 or OKC_RS13585 or OKC_RS16720) or (OKC_RS13175 or OKC_RS13605 or OKC_RS16700).
- L-alanyl-L-histidine [extracellular space] + ATP [cytosol] + Water [cytosol] => ADP [cytosol] + L-alanyl-L-histidine [cytosol] + proton [cytosol] + hydrogenphosphate [cytosol]. L-alanyl-L-histidine transport via ABC system, encoded by (OKC_RS13195 or OKC_RS13590 or OKC_RS16725) or (OKC_RS16715 or OKC_RS13600 or OKC_RS13185) or (OKC_RS13585 or OKC_RS16720 or OKC_RS13190) or (OKC_RS16700 or OKC_RS13605 or OKC_RS13175).
- L-alanyl-L-leucine [extracellular space] + ATP [cytosol] + Water [cytosol] => ADP [cytosol] + L-alanyl-L-leucine [cytosol] + proton [cytosol] + hydrogenphosphate [cytosol]. L-alanyl-L-leucine transport via ABC system, encoded by (OKC_RS13195 or OKC_RS13590 or OKC_RS16725) or (OKC_RS13600 or OKC_RS13185 or OKC_RS16715) or (OKC_RS16720 or OKC_RS13585 or OKC_RS13190) or (OKC_RS13175 or OKC_RS13605 or OKC_RS16700).
- L-alanine [extracellular space] <=> L-alanine [cytosol]. Transport of Alanine via Pat4, encoded by 1138918.3.150.peg or 1138918.3.1628.peg or 1138918.3.1780.peg.
- L-alanyl-L-threonine [extracellular space] + ATP [cytosol] + Water [cytosol] => ADP [cytosol] + L-alanyl-L-threonine [cytosol] + proton [cytosol] + hydrogenphosphate [cytosol]. L-alanyl-L-threonine transport via ABC system, encoded by (OKC_RS13195 or OKC_RS13590 or OKC_RS16725) or (OKC_RS13600 or OKC_RS13185 or OKC_RS16715) or (OKC_RS13585 or OKC_RS16720 or OKC_RS13190) or (OKC_RS13175 or OKC_RS13605 or OKC_RS16700).
- Arbutin [extracellular space] + Phosphoenolpyruvate [cytosol] => Arbutin 6-phosphate [cytosol] + Pyruvate [cytosol]. arbutin transport via PEP:Pyr PTS, encoded by (OKC_RS06420 or OKC_RS18285 or OKC_RS07485 or OKC_RS10220 or OKC_RS11585 or OKC_RS14715) and unknown gene and OKC_RS09965 and (OKC_RS06420 or OKC_RS07485 or OKC_RS18285 or OKC_RS10220 or OKC_RS11585 or OKC_RS14715) and (OKC_RS10220 or OKC_RS18285 or OKC_RS07485 or OKC_RS06420 or OKC_RS14715 or OKC_RS11585).
- L-arabinose [extracellular space] + ATP [cytosol] + Water [cytosol] => ADP [cytosol] + L-arabinose [cytosol] + proton [cytosol] + hydrogenphosphate [cytosol]. L-arabinose transport via ABC system (EC 3.6.3.17), encoded by (OKC_RS15320 and OKC_RS15325 and OKC_RS15330) or OKC_RS16775 or OKC_RS11370 or OKC_RS11375 or OKC_RS11380.
- L-arabinose [extracellular space] + proton [extracellular space] <=> L-arabinose [cytosol] + proton [cytosol]. L-arabinose transport via proton symport, encoded by OKC_RS16425.
- L-arginine [extracellular space] + proton [extracellular space] => L-arginine [cytosol] + proton [cytosol]. L arginine transport in via proton symport, no gene assigned.
- L-arginine [extracellular space] + Ornithine [cytosol] <=> L-arginine [cytosol] + Ornithine [extracellular space]. Y+Lat2 Utilized Transport, encoded by 1138918.3.160.peg or 1138918.3.85.peg or 1138918.3.995.peg.
- Arsenobetaine [extracellular space] + ATP [cytosol] + Water [cytosol] => ADP [cytosol] + Arsenobetaine [cytosol] + proton [cytosol] + hydrogenphosphate [cytosol]. arsenobetaine transport in via ABC system, encoded by OKC_RS15975 and OKC_RS15970 and OKC_RS15975.
- ATP [cytosol] + Biotin [extracellular space] + Water [cytosol] => ADP [cytosol] + Biotin [cytosol] + proton [cytosol] + hydrogenphosphate [cytosol]. Biotin transport via ABC system, encoded by 1138918.3.1605_16.peg.
- calcium(2+) [extracellular space] + proton [cytosol] => calcium(2+) [cytosol] + proton [extracellular space]. Calcium transport via proton antiport, irreversible, no gene assigned.
- ATP [cytosol] + Cadmium [cytosol] + Water [cytosol] => ADP [cytosol] + Cadmium [extracellular space] + proton [cytosol] + hydrogenphosphate [cytosol]. cadmium transport out via ABC system (EC 3.6.3.3, 3.6.3.46), encoded by OKC_RS10105 or OKC_RS11530 or OKC_RS14415 or OKC_RS07790 or OKC_RS07785 or OKC_RS07760.
- Cadmium [cytosol] + proton [extracellular space] + potassium [extracellular space] <=> Cadmium [extracellular space] + proton [cytosol] + potassium [cytosol]. cadmium transport out via antiport, reversible, encoded by OKC_RS09870.
- potassium [extracellular space] <=> potassium [cytosol]. potassium transport via uniport reversible (facilitated diffusion), no gene assigned.
- proton [extracellular space] + potassium [cytosol] => proton [cytosol] + potassium [extracellular space]. potassium proton antiporter irreversible, encoded by (OKC_RS07040 or OKC_RS16570) or OKC_RS09850.
- proton [extracellular space] + potassium [extracellular space] + Zinc [cytosol] <=> proton [cytosol] + potassium [cytosol] + Zinc [extracellular space]. Zinc transport out via antiport, encoded by OKC_RS09870.
- ATP [cytosol] + Water [cytosol] + Zinc [extracellular space] => ADP [cytosol] + proton [cytosol] + hydrogenphosphate [cytosol] + Zinc [cytosol]. zinc transport via ABC system (EC 3.6.3.5), encoded by OKC_RS17525 and OKC_RS17515 and OKC_RS17520.
- cellobiose [extracellular space] + Phosphoenolpyruvate [cytosol] => 6-Phospho-beta-D-glucosyl-(1,4)-D-glucose [cytosol] + Pyruvate [cytosol]. cellobiose transport via PEPPyr PTS, encoded by ((OKC_RS15295 or OKC_RS16320 or OKC_RS14485 or OKC_RS10430 or OKC_RS09625 or OKC_RS10620 or OKC_RS17290 or OKC_RS14465) and (OKC_RS14480 or OKC_RS15285 or OKC_RS09620)) or (OKC_RS09615 or OKC_RS15275 or OKC_RS07300 or OKC_RS14475).
- ATP [cytosol] + L-cysteinylglycine [extracellular space] + Water [cytosol] => ADP [cytosol] + L-cysteinylglycine [cytosol] + proton [cytosol] + hydrogenphosphate [cytosol]. L-cysteinylglycine transport via ABC system, encoded by (OKC_RS13195 or OKC_RS16725 or OKC_RS13590) or (OKC_RS16715 or OKC_RS13185 or OKC_RS13600) or (OKC_RS16720 or OKC_RS13585 or OKC_RS13190) or (OKC_RS13605 or OKC_RS13175 or OKC_RS16700).
- ATP [cytosol] + Choline [extracellular space] + Water [cytosol] => ADP [cytosol] + Choline [cytosol] + proton [cytosol] + hydrogenphosphate [cytosol]. choline transport via ABC system, encoded by OKC_RS14025 and OKC_RS14015 and OKC_RS14020 and OKC_RS14030.
- Choline [extracellular space] + proton [extracellular space] <=> Choline [cytosol] + proton [cytosol]. choline transport via proton symport, reversible, encoded by OKC_RS16580 or OKC_RS17095.
- ATP [cytosol] + Choline sulfate [extracellular space] + Water [cytosol] => ADP [cytosol] + Choline sulfate [cytosol] + proton [cytosol] + hydrogenphosphate [cytosol]. Choline ABC transport, encoded by OKC_RS14030 and OKC_RS14025 and OKC_RS14015 and OKC_RS14020.
- Carbon dioxide [extracellular space] <=> Carbon dioxide [cytosol]. CO2 Transporter via Diffusion, no gene assigned.
- Co2+ [cytosol] <=> Co2+ [extracellular space]. cobalt transport in/out via permease (no H+), encoded by OKC_RS09495.
- ATP [cytosol] + L-Carnitine [extracellular space] + Water [cytosol] => ADP [cytosol] + L-Carnitine [cytosol] + proton [cytosol] + hydrogenphosphate [cytosol]. L-carnitine transport via ABC system, encoded by OKC_RS14025 and OKC_RS14020 and OKC_RS14015 and OKC_RS14030.
- ATP [cytosol] + crotonobetaine [extracellular space] + Water [cytosol] => ADP [cytosol] + crotonobetaine [cytosol] + proton [cytosol] + hydrogenphosphate [cytosol]. Crotono-betaine ABC transport, encoded by OKC_RS15975 and OKC_RS15970 and OKC_RS15975.
- D-alanine [extracellular space] + proton [extracellular space] <=> D-alanine [cytosol] + proton [cytosol]. D-Alanine Transport via Proton Symport, encoded by (OKC_RS14540 or OKC_RS13835) or (unknown gene and (OKC_RS13835 or OKC_RS14540)).
- ATP [cytosol] + Gemcitabine [extracellular space] + Water [cytosol] => ADP [cytosol] + Gemcitabine [cytosol] + proton [cytosol] + hydrogenphosphate [cytosol]. Gemcitabine (2,2-difluorodeoxycytidine) Purine nucleoside ABC transporter, no gene assigned.
- 2,2-Difluorodeoxyuridine [cytosol] => 2,2-Difluorodeoxyuridine [extracellular space]. 2,2-Difluorodeoxyuridine export, no gene assigned.
- L-dopa [extracellular space] + Dopamine [cytosol] <=> L-dopa [cytosol] + Dopamine [extracellular space]. L-Dopa/Dopamine antiport, encoded by 1138918.3.1779.peg or 1138918.3.1850.peg.
- L-dopa [extracellular space] + Dopamine [cytosol] + proton [cytosol] + Sodium [extracellular space] <=> L-dopa [cytosol] + Dopamine [extracellular space] + proton [extracellular space] + Sodium [cytosol]. L-Dopa/Dopamine antiport via Na+ and proton, encoded by 1138918.3.1851.peg.
- ATP [cytosol] + 2-deoxy-D-ribose [extracellular space] + Water [cytosol] => ADP [cytosol] + 2-deoxy-D-ribose [cytosol] + proton [cytosol] + hydrogenphosphate [cytosol]. Deoxyribose transport via ABC system, encoded by unknown genes and OKC_RS15060.
- proton [extracellular space] + D-serine [extracellular space] <=> proton [cytosol] + D-serine [cytosol]. d_Serine transport via proton symport, encoded by OKC_RS14540 or OKC_RS13835.
- proton [extracellular space] + D-lactate [extracellular space] <=> proton [cytosol] + D-lactate [cytosol]. D-Lactate Transport via Proton Symport, no gene assigned.
- Ethanol [extracellular space] + proton [extracellular space] <=> Ethanol [cytosol] + proton [cytosol]. ethanol reversible transport via proton symport, no gene assigned.
- ATP [cytosol] + Fe2+ [extracellular space] + Water [cytosol] => ADP [cytosol] + Fe2+ [cytosol] + proton [cytosol] + hydrogenphosphate [cytosol]. iron (II) transport via ABC system, encoded by OKC_RS15955.
- ATP [cytosol] + Fe3+ [extracellular space] + Water [cytosol] => ADP [cytosol] + Fe3+ [cytosol] + proton [cytosol] + hydrogenphosphate [cytosol]. iron (III) transport via ABC system (EC 3.6.3.30), no gene assigned.
- ATP [cytosol] + Ferrichrome [extracellular space] + Water [cytosol] => ADP [cytosol] + Ferrichrome [cytosol] + proton [cytosol] + hydrogenphosphate [cytosol]. Ferrichrome transport via ABC module, encoded by OKC_RS13655 and OKC_RS13640 and OKC_RS13650.
- Formate [extracellular space] + proton [extracellular space] <=> Formate [cytosol] + proton [cytosol]. formate transport in via proton symport, encoded by OKC_RS13740.
- D-Fructose [extracellular space] + Phosphoenolpyruvate [cytosol] => D-Fructose 1-phosphate [cytosol] + Pyruvate [cytosol]. D-fructose transport via PEP:Pyr PTS, encoded by (OKC_RS08790 or OKC_RS18045) and OKC_RS09965 and (OKC_RS08790 or OKC_RS18045 or OKC_RS18050) and (OKC_RS18045 or OKC_RS08790) and unknown gene.
- D-Fructose [extracellular space] <=> D-Fructose [cytosol]. Transport of D-Fructose via Uniport, no gene assigned.
- galactitol [extracellular space] + Phosphoenolpyruvate [cytosol] => Galactitol 1-phosphate [cytosol] + Pyruvate [cytosol]. Galactitol transport via PEP:Pyr PTS, encoded by OKC_RS09965 and OKC_RS10585 and OKC_RS10580 and OKC_RS10590 and unknown gene.
- ATP [cytosol] + D-Galactose [extracellular space] + Water [cytosol] => ADP [cytosol] + D-Galactose [cytosol] + proton [cytosol] + hydrogenphosphate [cytosol]. D-galactose transport via ABC system (EC 3.6.3.17), no gene assigned.
- D-Galactose [extracellular space] <=> D-Galactose [cytosol]. Galactose Transport (Uniport), no gene assigned.
- D-Galactose [extracellular space] + 2 proton [extracellular space] => D-Galactose [cytosol] + 2 proton [cytosol]. D-Galactose Transport via Proton Symport, encoded by OKC_RS16425.
- D-Glucosamine [extracellular space] + Phosphoenolpyruvate [cytosol] => D-Glucosamine 6-phosphate [cytosol] + Pyruvate [cytosol]. D-glucosamine transport via PEP:Pyr PTS, encoded by OKC_RS09965 and unknown gene.
- ATP [cytosol] + gamma-butyrobetaine [extracellular space] + Water [cytosol] => ADP [cytosol] + gamma-butyrobetaine [cytosol] + proton [cytosol] + hydrogenphosphate [cytosol]. gbbtn[c] ABC transport, encoded by OKC_RS15975 and OKC_RS15975 and OKC_RS15970.
- ATP [cytosol] + D-glucose [extracellular space] + Water [cytosol] => ADP [cytosol] + D-glucose [cytosol] + proton [cytosol] + hydrogenphosphate [cytosol]. D-glucose transport via ABC system (EC 3.6.3.17), encoded by (OKC_RS15320 and OKC_RS15330 and OKC_RS15325) or OKC_RS16775.
- D-glucose [extracellular space] + Phosphoenolpyruvate [cytosol] => D-Glucose 6-phosphate [cytosol] + Pyruvate [cytosol]. D-glucose transport via PEP:Pyr PTS, encoded by unknown genes and OKC_RS09965 and unknown genes or (OKC_RS14905 and OKC_RS14905).
- ATP [cytosol] + L-glutamine [extracellular space] + Water [cytosol] => ADP [cytosol] + L-glutamine [cytosol] + proton [cytosol] + hydrogenphosphate [cytosol]. L-glutamine transport via ABC system (EC 3.6.3.21), encoded by unknown gene and OKC_RS08645 and OKC_RS11730.
- 4-Aminobutanoate [cytosol] + L-glutamate [extracellular space] <=> 4-Aminobutanoate [extracellular space] + L-glutamate [cytosol]. 4-aminobutyrate/glutamate antiport, encoded by OKC_RS12610.
- ATP [cytosol] + Glycyl-L-asparagine [extracellular space] + Water [cytosol] => ADP [cytosol] + Glycyl-L-asparagine [cytosol] + proton [cytosol] + hydrogenphosphate [cytosol]. Glycyl-L-asparagine transport via ABC system, encoded by (OKC_RS13590 or OKC_RS16725 or OKC_RS13195) or (OKC_RS13600 or OKC_RS13185 or OKC_RS16715) or (OKC_RS13585 or OKC_RS16720 or OKC_RS13190) or (OKC_RS13605 or OKC_RS13175 or OKC_RS16700).
- ATP [cytosol] + Glycyl-L-aspartate [extracellular space] + Water [cytosol] => ADP [cytosol] + Glycyl-L-aspartate [cytosol] + proton [cytosol] + hydrogenphosphate [cytosol]. Glycyl-L-aspartate transport via ABC system, encoded by (OKC_RS16725 or OKC_RS13590 or OKC_RS13195) or (OKC_RS13600 or OKC_RS13185 or OKC_RS16715) or (OKC_RS13190 or OKC_RS13585 or OKC_RS16720) or (OKC_RS13605 or OKC_RS13175 or OKC_RS16700).
- ATP [cytosol] + glycine betaine [extracellular space] + Water [cytosol] => ADP [cytosol] + glycine betaine [cytosol] + proton [cytosol] + hydrogenphosphate [cytosol]. Glycine betaine transport via ABC system, encoded by (OKC_RS15970 and OKC_RS15975 and OKC_RS15975) or OKC_RS11110 or OKC_RS11105 or OKC_RS15970.
- ATP [cytosol] + Gly-Cys [extracellular space] + Water [cytosol] => ADP [cytosol] + Gly-Cys [cytosol] + proton [cytosol] + hydrogenphosphate [cytosol]. Gly-Cys ABC transporter, encoded by (OKC_RS13590 or OKC_RS16725 or OKC_RS13195) or (OKC_RS13600 or OKC_RS13185 or OKC_RS16715) or (OKC_RS13190 or OKC_RS16720 or OKC_RS13585) or (OKC_RS16700 or OKC_RS13175 or OKC_RS13605).
- Glycerol [cytosol] <=> Glycerol [extracellular space]. Glycerol Transport via Channel, encoded by OKC_RS13695 or OKC_RS14760.
- ATP [cytosol] + Glycyl-L-glutamine [extracellular space] + Water [cytosol] => ADP [cytosol] + Glycyl-L-glutamine [cytosol] + proton [cytosol] + hydrogenphosphate [cytosol]. Glycyl-L-glutamine transport via ABC system, encoded by (OKC_RS16725 or OKC_RS13590 or OKC_RS13195) or (OKC_RS13185 or OKC_RS13600 or OKC_RS16715) or (OKC_RS13190 or OKC_RS16720 or OKC_RS13585) or (OKC_RS16700 or OKC_RS13175 or OKC_RS13605).
- ATP [cytosol] + Glycyl-L-glutamate [extracellular space] + Water [cytosol] => ADP [cytosol] + Glycyl-L-glutamate [cytosol] + proton [cytosol] + hydrogenphosphate [cytosol]. Glycyl-L-glutamate transport via ABC system, encoded by (OKC_RS13590 or OKC_RS16725 or OKC_RS13195) or (OKC_RS13600 or OKC_RS13185 or OKC_RS16715) or (OKC_RS13190 or OKC_RS16720 or OKC_RS13585) or (OKC_RS16700 or OKC_RS13605 or OKC_RS13175).
- Glycylleucine [extracellular space] + proton [extracellular space] => Glycylleucine [cytosol] + proton [cytosol]. Transport of Glycylleucine by the Apical Pept1 Amino Acid Transporters, encoded by (OKC_RS16725 or OKC_RS13590 or OKC_RS13195) or (OKC_RS16715 or OKC_RS13185 or OKC_RS13600) or (OKC_RS16720 or OKC_RS13585 or OKC_RS13190) or (OKC_RS16700 or OKC_RS13605 or OKC_RS13175).
- ATP [cytosol] + Glycyl-L-methionine [extracellular space] + Water [cytosol] => ADP [cytosol] + Glycyl-L-methionine [cytosol] + proton [cytosol] + hydrogenphosphate [cytosol]. Glycyl-L-methionine transport via ABC system, encoded by (OKC_RS13590 or OKC_RS16725 or OKC_RS13195) or (OKC_RS13185 or OKC_RS13600 or OKC_RS16715) or (OKC_RS13190 or OKC_RS16720 or OKC_RS13585) or (OKC_RS13175 or OKC_RS13605 or OKC_RS16700).
- ATP [cytosol] + Glycylphenylalanine [extracellular space] + Water [cytosol] => ADP [cytosol] + Glycylphenylalanine [cytosol] + proton [cytosol] + hydrogenphosphate [cytosol]. Glycyl-L-phenylalanine transport via ABC system, encoded by (OKC_RS16725 or OKC_RS13590 or OKC_RS13195) or (OKC_RS16715 or OKC_RS13600 or OKC_RS13185) or (OKC_RS13190 or OKC_RS13585 or OKC_RS16720) or (OKC_RS13605 or OKC_RS13175 or OKC_RS16700).